Pentose phosphate pathway in Lachnospiraceae bacterium 3_1_46FAA
Subsystem of 665950.0 (lanl/friendlyNets), a genome-scale metabolic model of Lachnospiraceae bacterium 3_1_46FAA. It holds 9 reactions and 10 genes.
The model file names no subsystems; reactions are grouped by the subsystem or pathway that their identifiers have in BiGG, VMH, KEGG or MetaCyc, so a group may be only a fragment of its pathway.

1. 2-dehydro-3-deoxy-D-gluconate-6-phosphate D-glyceraldehyde-3-phosphate-lyase (rxn03884_c0), EC 4.1.2.-, 4.1.2.14
   2-Keto-3-deoxy-6-phosphogluconate <-> Pyruvate + Glyceraldehyde3-phosphate  (cytosol)
   Genes: EGG89191.1

2. 2-deoxy-D-ribose-5-phosphate acetaldehyde-lyase (D-glyceraldehyde-3-phosphate-forming) (rxn00784_c0), EC 4.1.2.4
   deoxyribose-5-phosphate <-> Acetaldehyde + Glyceraldehyde3-phosphate  (cytosol)
   Genes: EGG82651.1

3. Sedoheptulose-7-phosphate:D-glyceraldehyde-3-phosphate glycolaldehyde transferase (rxn01200_c0), EC 2.2.1.1
   Sedoheptulose7-phosphate + Glyceraldehyde3-phosphate <-> ribose-5-phosphate + D-Xylulose5-phosphate  (cytosol)
   Genes: EGG85473.1 or EGG85474.1

4. D-ribose-5-phosphate aldose-ketose-isomerase (rxn00777_c0), EC 5.3.1.6
   ribose-5-phosphate <-> D-Ribulose5-phosphate  (cytosol)
   Genes: EGG87984.1

5. D-Ribulose-5-phosphate 3-epimerase (rxn01116_c0), EC 5.1.3.1
   D-Ribulose5-phosphate <-> D-Xylulose5-phosphate  (cytosol)
   Genes: EGG87964.1 or EGG82487.1

6. ATP:D-ribose-5-phosphate diphosphotransferase (rxn00770_c0), EC 2.7.6.1
   ATP + ribose-5-phosphate <-> AMP + H+ + PRPP  (cytosol)
   Genes: EGG87069.1 or EGG84326.1

7. D-Ribose 1,5-phosphomutase (rxn00778_c0), EC 5.4.2.2, 5.4.2.7
   Ribose 1-phosphate <-> ribose-5-phosphate  (cytosol)
   Genes: EGG82648.1

8. 2-Deoxy-D-ribose 1-phosphate 1,5-phosphomutase (rxn01986_c0), EC 5.4.2.7
   deoxyribose-1-phosphate <-> deoxyribose-5-phosphate  (cytosol)
   Genes: EGG82648.1

9. sedoheptulose-7-phosphate:D-glyceraldehyde-3-phosphate glyceronetransferase (rxn01333_c0), EC 2.2.1.2
   D-fructose-6-phosphate + D-Erythrose4-phosphate -> Glyceraldehyde3-phosphate + Sedoheptulose7-phosphate  (cytosol)

Genes: EGG89191.1, EGG87984.1, EGG87964.1, EGG82487.1, EGG82648.1, EGG82651.1, EGG87069.1, EGG84326.1, EGG85473.1, EGG85474.1